Cardiolipin Biosynthesis CL(i-15:0/i-16:0/i-17:0/24:0) (PW604492)

Organism: Bos taurus
Category: Metabolic
Propagated by homology from PW466062

Reactions among these elements:
1. Dihydroxyacetone phosphate + NADH => Glycerol 3-phosphate + NAD; enzyme: Glycerol-3-phosphate dehydrogenase [NAD(+)], cytoplasmic (GPD1)
2. Isopentadecanoyl-CoA + Glycerol 3-phosphate => Coenzyme A + LysoPA(i-15:0/0:0); enzyme: Glycerol-3-phosphate acyltransferase

Proteins:
Glycerol-3-phosphate dehydrogenase [NAD(+)], cytoplasmic (GPD1, Q5EA88); Glycerol-3-phosphate dehydrogenase [NAD(+)], cytoplasmic (GPD1, Q2HJE6); Phosphatidate cytidylyltransferase 2 (CDS2, A0JNC1); CDP-diacylglycerol--glycerol-3-phosphate 3-phosphatidyltransferase, mitochondrial (PGS1, Q2KJ28); Glycerol-3-phosphate acyltransferase; 1-Acyl-sn-glycerol-3-phosphate acyltransferase epsilon; Phosphatidylglycerophosphatase and protein-tyrosine phosphatase 1; Cardiolipin synthase

Genes in the diagram:
GPAM, AGPAT4, PTPMT1, CRLS1

Metabolites:
CDP-DG(i-15:0/i-16:0); Coenzyme A; Cytidine monophosphate; Cytidine triphosphate; Dihydroxyacetone phosphate; Glycerol 3-phosphate; Hydrogen Ion; Isohexadecanoyl-CoA; Isopentadecanoyl-CoA; LysoPA(i-15:0/0:0); NAD; NADH; PG(16:0/16:0); Phosphate; Pyrophosphate; Water

Summary:
Cardiolipin (CL) is an important component of the inner mitochondrial membrane where it constitutes about 20% of the total lipid composition. It is essential for the optimal function of numerous enzymes that are involved in mitochondrial energy metabolism (Wikipedia). Cardiolipin biosynthesis occurs mainly in the mitochondria, but there also exists an alternative synthesis route for CDP-diacylglycerol that takes place in the endoplasmic reticulum. This second route may supplement this pathway. All membrane-localized enzymes are coloured dark green in the image. First, dihydroxyacetone phosphate (or glycerone phosphate) from glycolysis is used by the cytosolic enzyme glycerol-3-phosphate dehydrogenase [NAD(+)] to synthesize sn-glycerol 3-phosphate. Second, the mitochondrial outer membrane enzyme glycerol-3-phosphate acyltransferase esterifies an acyl-group to the sn-1 position of sn-glycerol 3-phosphate to form 1-acyl-sn-glycerol 3-phosphate (lysophosphatidic acid or LPA). Third, the enzyme 1-acyl-sn-glycerol-3-phosphate acyltransferase converts LPA into phosphatidic acid (PA or 1,2-diacyl-sn-glycerol 3-phosphate) by esterifying an acyl-group to the sn-2 position of the glycerol backbone. PA is then transferred to the inner mitochondrial membrane to continue cardiolipin synthesis. Fourth, magnesium-dependent phosphatidate cytidylyltransferase catalyzes the conversion of PA into CDP-diacylglycerol. Fifth, CDP-diacylglycerol--glycerol-3-phosphate 3-phosphatidyltransferase synthesizes phosphatidylglycerophosphate (PGP). Sixth, phosphatidylglycerophosphatase and protein-tyrosine phosphatase dephosphorylates PGP to form phosphatidylglycerol (PG). Last, cardiolipin synthase catalyzes the synthesis of cardiolipin by transferring a phosphatidyl group from a second CDP-diacylglycerol to PG. It requires a divalent metal cation cofactor.